A KEGG organism pathway
Organism: Yersinia pseudotuberculosis EP2/+ (Prokaryotes > Bacteria > Enterobacteria > Yersinia)
The steps and any description are KEGG's general ones. This genome's genes are matched to them by orthology.

Reaction sequence 1
Step 1: beta-D-Glucose 6-phosphate => D-Glucono-1,5-lactone 6-phosphate. beta-D-Glucose 6-phosphate + NADP+ <=> D-Glucono-1,5-lactone 6-phosphate + NADPH + H+ (R02736, EC 1.1.1.363, 1.1.1.49). Catalysed by glucose-6-phosphate 1-dehydrogenase: zwf (BZ20_63). Alternatively: beta-D-Glucose 6-phosphate + NAD+ <=> D-Glucono-1,5-lactone 6-phosphate + NADH + H+ (R10907, EC 1.1.1.363). Catalysed by glucose-6-phosphate 1-dehydrogenase: zwf.
Step 2: D-Glucono-1,5-lactone 6-phosphate => 6-Phospho-D-gluconate. D-Glucono-1,5-lactone 6-phosphate + H2O <=> 6-Phospho-D-gluconate (R02035, EC 3.1.1.31). Catalysed by 6-phosphogluconolactonase: BZ20_814.
Step 3: 6-Phospho-D-gluconate => D-Ribulose 5-phosphate. 6-Phospho-D-gluconate + NADP+ <=> D-Ribulose 5-phosphate + CO2 + NADPH + H+ (R01528, EC 1.1.1.44). Catalysed by 6-phosphogluconate dehydrogenase: gnd (BZ20_411). Alternatively: 6-Phospho-D-gluconate + NAD+ <=> D-Ribulose 5-phosphate + CO2 + NADH + H+ (R10221, EC 1.1.1.343). Catalysed by 6-phosphogluconate dehydrogenase: gnd.
Step 4: D-Ribulose 5-phosphate <=> D-Xylulose 5-phosphate (R01529, EC 5.1.3.1). Catalysed by ribulose-phosphate 3-epimerase: rpe (BZ20_2349).
Step 5: From the product of step 3: D-Ribulose 5-phosphate <=> D-Ribose 5-phosphate. D-Ribose 5-phosphate <=> D-Ribulose 5-phosphate (R01056, EC 5.3.1.6). Catalysed by ribose 5-phosphate isomerase A: rpiA (BZ20_3006), rpiA (BZ20_657); ribose 5-phosphate isomerase B: rpiB (BZ20_1278).
Step 6: D-Ribose 5-phosphate + D-Xylulose 5-phosphate <=> Sedoheptulose 7-phosphate + D-Glyceraldehyde 3-phosphate. Sedoheptulose 7-phosphate + D-Glyceraldehyde 3-phosphate <=> D-Ribose 5-phosphate + D-Xylulose 5-phosphate (R01641, EC 2.2.1.1). Catalysed by transketolase: BZ20_1241, BZ20_1242, tkt (BZ20_2998).
Step 7: Sedoheptulose 7-phosphate + D-Glyceraldehyde 3-phosphate <=> D-Erythrose 4-phosphate + D-Fructose 6-phosphate (R08575, EC 2.2.1.2). Catalysed by transaldolase: tal (BZ20_1489).
Step 8: D-Erythrose 4-phosphate + D-Xylulose 5-phosphate <=> D-Fructose 6-phosphate + D-Glyceraldehyde 3-phosphate. D-Fructose 6-phosphate + D-Glyceraldehyde 3-phosphate <=> D-Erythrose 4-phosphate + D-Xylulose 5-phosphate (R01067, EC 2.2.1.1). Catalysed by transketolase: BZ20_1241, BZ20_1242, tkt.
Step 9: D-Fructose 6-phosphate <=> alpha-D-Glucose 6-phosphate. alpha-D-Glucose 6-phosphate <=> D-Fructose 6-phosphate (R13199, EC 5.3.1.9). Catalysed by glucose-6-phosphate isomerase: pgi (BZ20_2458).
Step 10: alpha-D-Glucose 6-phosphate <=> beta-D-Glucose 6-phosphate (R02739, EC 5.3.1.9). Catalysed by glucose-6-phosphate isomerase: pgi.

Reaction sequence 2
Step 1: beta-D-Glucose 6-phosphate => D-Glucono-1,5-lactone 6-phosphate. Reaction R02736 (zwf), as in step 1 of reaction sequence 1.
Step 2: D-Glucono-1,5-lactone 6-phosphate => 6-Phospho-D-gluconate. Reaction R02035 (BZ20_814), as in step 2 of reaction sequence 1.
Step 3: 6-Phospho-D-gluconate => 2-Dehydro-3-deoxy-6-phospho-D-gluconate. 6-Phospho-D-gluconate <=> 2-Dehydro-3-deoxy-6-phospho-D-gluconate + H2O (R02036, EC 4.2.1.12). Catalysed by phosphogluconate dehydratase: edd (BZ20_3644).
Step 4: 2-Dehydro-3-deoxy-6-phospho-D-gluconate <=> D-Glyceraldehyde 3-phosphate + Pyruvate (R05605, EC 4.1.2.14). Catalysed by 2-dehydro-3-deoxyphosphogluconate aldolase / (4S)-4-hydroxy-2-oxoglutarate aldolase: eda (BZ20_61).

Reaction sequence 3 (genes listed for only part of it)
Step 1: D-Ribulose 5-phosphate + Formaldehyde <=> D-arabino-Hex-3-ulose 6-phosphate. Reaction R05338. No gene is listed for this step.
Step 2: D-arabino-Hex-3-ulose 6-phosphate <=> D-Fructose 6-phosphate. Reaction R05339. No gene is listed for this step.
Step 3: D-Fructose 6-phosphate => D-Fructose 1,6-bisphosphate. ATP + D-Fructose 6-phosphate <=> ADP + D-Fructose 1,6-bisphosphate (R00756, EC 2.7.1.11). Catalysed by 6-phosphofructokinase 1: pfkA (BZ20_2048).
Step 4: D-Fructose 1,6-bisphosphate <=> D-Glyceraldehyde 3-phosphate. D-Fructose 1,6-bisphosphate <=> Glycerone phosphate + D-Glyceraldehyde 3-phosphate (R01068, EC 4.1.2.13). Catalysed by fructose-bisphosphate aldolase, class II: BZ20_2290, fbaA (BZ20_3001).

Further reactions
* D-Ribose 5-phosphate <=> 5-Phospho-alpha-D-ribose 1-diphosphate. ATP + D-Ribose 5-phosphate <=> AMP + 5-Phospho-alpha-D-ribose 1-diphosphate (R01049, EC 2.7.6.1). Catalysed by ribose-phosphate pyrophosphokinase: prs (BZ20_112).
* 2-Dehydro-3-deoxy-D-gluconate => 2-Dehydro-3-deoxy-6-phospho-D-gluconate. ATP + 2-Dehydro-3-deoxy-D-gluconate <=> ADP + 2-Dehydro-3-deoxy-6-phospho-D-gluconate (R01541, EC 2.7.1.45). Catalysed by 2-dehydro-3-deoxygluconokinase: BZ20_2261.
* D-Fructose 1,6-bisphosphate => D-Fructose 6-phosphate. D-Fructose 1,6-bisphosphate + H2O <=> D-Fructose 6-phosphate + Orthophosphate (R00762, EC 3.1.3.11). Catalysed by fructose-1,6-bisphosphatase II: glpX (BZ20_2036); fructose-1,6-bisphosphatase I: BZ20_1652.
* alpha-D-Glucose 6-phosphate <=> beta-D-Fructose 6-phosphate (R02740, EC 5.3.1.9). Catalysed by glucose-6-phosphate isomerase: pgi.
* D-Gluconic acid => 6-Phospho-D-gluconate. ATP + D-Gluconic acid <=> ADP + 6-Phospho-D-gluconate (R01737, EC 2.7.1.12). Catalysed by gluconokinase: BZ20_2297, BZ20_3637.
* D-Gluconic acid <=> 2-Keto-D-gluconic acid. D-Gluconic acid + NADP+ <=> 2-Keto-D-gluconic acid + NADPH + H+ (R01739, EC 1.1.1.215). Catalysed by glyoxylate/hydroxypyruvate/2-ketogluconate reductase: BZ20_2177.
* D-Ribose <=> D-Ribose 5-phosphate. ATP + D-Ribose <=> ADP + D-Ribose 5-phosphate (R01051, EC 2.7.1.15). Catalysed by ribokinase: rbsK (BZ20_2117), BZ20_2506.
* alpha-D-Ribose 1-phosphate <=> D-Ribose 5-phosphate (R01057, EC 5.4.2.2, 5.4.2.7). Catalysed by phosphoglucomutase: pgm (BZ20_3249); phosphopentomutase: deoB (BZ20_1515).
* 2-Deoxy-D-ribose 1-phosphate <=> 2-Deoxy-D-ribose 5-phosphate (R02749, EC 5.4.2.7). Catalysed by phosphopentomutase: deoB.
* 2-Deoxy-D-ribose 5-phosphate <=> D-Glyceraldehyde 3-phosphate. 2-Deoxy-D-ribose 5-phosphate <=> D-Glyceraldehyde 3-phosphate + Acetaldehyde (R01066, EC 4.1.2.4). Catalysed by deoxyribose-phosphate aldolase: deoC (BZ20_1517), deoC (BZ20_2507), deoC (BZ20_625).
* Deoxyribose <=> 2-Deoxy-D-ribose 5-phosphate. 2-Deoxy-D-ribose 5-phosphate + ADP <=> Deoxyribose + ATP (R02750, EC 2.7.1.15). Catalysed by ribokinase: rbsK, BZ20_2506.
* D-Ribose 1,5-bisphosphate => 5-Phospho-alpha-D-ribose 1-diphosphate. D-Ribose 1,5-bisphosphate + ATP <=> 5-Phospho-alpha-D-ribose 1-diphosphate + ADP (R06836, EC 2.7.4.23). Catalysed by ribose 1,5-bisphosphokinase: phnN (BZ20_1597).

Compounds on the reference map, across all species
Pyruvate; D-Glucose; D-Fructose 6-phosphate; D-Ribose 5-phosphate; D-Glyceraldehyde 3-phosphate; 5-Phospho-alpha-D-ribose 1-diphosphate; D-Ribose; 3-Phospho-D-glycerate; D-Glucono-1,5-lactone; D-Ribulose 5-phosphate; 2-Dehydro-3-deoxy-D-gluconate; beta-D-Glucose; D-Xylulose 5-phosphate; D-Gluconic acid; D-Glycerate; D-Erythrose 4-phosphate; 6-Phospho-D-gluconate; D-Fructose 1,6-bisphosphate; D-Glyceraldehyde; alpha-D-Ribose 1-phosphate; 2-Phospho-D-glycerate; alpha-D-Glucose 6-phosphate; 2-Deoxy-D-ribose 1-phosphate; 2-Deoxy-D-ribose 5-phosphate; D-Ribose 1,5-bisphosphate; beta-D-Glucose 6-phosphate; D-Ribulose 1,5-bisphosphate; 6-Phospho-2-dehydro-D-gluconate; D-Glucono-1,5-lactone 6-phosphate; Deoxyribose; Sedoheptulose; 2-Amino-2-deoxy-D-gluconate; 2-Dehydro-3-deoxy-6-phospho-D-gluconate; Sedoheptulose 7-phosphate; D-arabino-Hex-3-ulose 6-phosphate; 2-Keto-D-gluconic acid; D-Glucosaminate-6-phosphate

The pathway described above: Pentose phosphate pathway - Yersinia pseudotuberculosis EP2/+
KEGG pathway ypr00030
Class: Metabolism > Carbohydrate metabolism

The pentose phosphate pathway is a process of glucose turnover that produces NADPH as reducing equivalents and pentoses as essential parts of nucleotides. There are two different phases in the pathway. One is irreversible oxidative phase in which glucose-6P is converted to ribulose-5P by oxidative decarboxylation, and NADPH is generated. The other is reversible non-oxidative phase in which phosphorylated sugars are interconverted to generate xylulose-5P, ribulose-5P, and ribose-5P. Phosphoribosyl pyrophosphate (PRPP) formed from ribose-5P is an activated compound used in the biosynthesis of histidine and purine/pyrimidine nucleotides. This pathway map also shows the Entner-Doudoroff pathway where 6-P-gluconate is dehydrated and then cleaved into pyruvate and glyceraldehyde-3P.

Modules complete in this genome
* Glucuronate degradation, glucuronate => pyruvate + glyceraldehyde-3P (M00061)
* Pentose phosphate pathway (Pentose phosphate cycle) (M00004)
* PRPP biosynthesis, ribose-5P => PRPP (M00005)
* Pentose phosphate pathway, oxidative phase, glucose-6P => ribulose-5P (M00006)
* Pentose phosphate pathway, non-oxidative phase, fructose-6P => ribose-5P (M00007)
* Entner-Doudoroff pathway, glucose-6P => glyceraldehyde-3P + pyruvate (M00008)
* Galacturonate degradation, bacteria, galacturonate => pyruvate + glyceraldehyde-3P (M00631)

Related pathways
* Glycolysis / Gluconeogenesis; Pentose and glucuronate interconversions; Galactose metabolism; Purine metabolism; Pyrimidine metabolism; Histidine metabolism; Glyoxylate and dicarboxylate metabolism; Vitamin B6 metabolism
